Reactions with no subsystem in Streptococcus pyogenes serotype M12 (strain MGAS9429) (part 3 of 4)
Subsystem of Path2Models BMID000000140407, a genome-scale metabolic model of Streptococcus pyogenes serotype M12 (strain MGAS9429). It holds 556 reactions and 346 genes.

- diphosphate(3-) + AMP + octanoyl-CoA(4-) ⇌ CoA + ATP + octanoate in the intracellular. MNXR2041_i (EC 6.2.1.2, 6.2.1.3), no gene assigned.
- phytenate: C20H37O2 + ATP + CoA ⇌ phytenoyl-CoA: C41H68N7O17P3S + AMP + diphosphate(3-) in the intracellular. RXN66-480, encoded by MetaCyc_GHLY_488_MONOMER.
- pristanate + CoA + ATP ⇌ pristanoyl-CoA + diphosphate(3-) + AMP in the intracellular. RXN66-484, no gene assigned.
- diphosphate(3-) + (Z)-15-tetracosenoyl-CoA + AMP ⇌ CoA + ATP + nervonate in the intracellular. MNXR55353_i (EC 6.2.1.3), encoded by MetaCyc_GHLY_488_MONOMER.
- H(+) + H2O + 8-oxo-dGTP ⇌ 2 H(+) + diphosphate(3-) + 8-oxo-dGMP in the intracellular. 8-oxo-dGTP diphosphohydrolase (EC 3.6.1.55), encoded by MetaCyc_GHLY_912_MONOMER or MetaCyc_GHLY_1295_MONOMER. KEGG R09832.
- H(+) + an apo glycine-cleavage complex H protein + lipoate + ATP ⇌ diphosphate(3-) + AMP + a [glycine-cleavage complex H protein] N6-lipoyl-L-lysine in the intracellular. MNXR24114_i (EC 2.7.7.63), encoded by MetaCyc_GHLY_932_MONOMER or MetaCyc_GHLY_1090_MONOMER or MetaCyc_GHLY_1096_MONOMER.
- a [lipoyl-carrier protein] N6-lipoyl-L-lysine + glycine cleavage system lipoyl carrier ⇌ a [glycine-cleavage complex H protein] N6-lipoyl-L-lysine + lipoylprotein in the intracellular. MNXR62752_i (EC 2.3.1.200), no gene assigned.
- AMP + a [glycine-cleavage complex H protein] N6-lipoyl-L-lysine ⇌ an apo glycine-cleavage complex H protein + lipoyl-AMP(1-) in the intracellular. MNXR62758_i (EC 2.7.7.63), encoded by MetaCyc_GHLY_932_MONOMER or MetaCyc_GHLY_1090_MONOMER or MetaCyc_GHLY_1096_MONOMER.
- AMP + a [lipoyl-carrier protein] N6-lipoyl-L-lysine ⇌ lipoyl-AMP(1-) + lipoylprotein in the intracellular. MNXR63595_i (EC 2.7.7.63), encoded by MetaCyc_GHLY_932_MONOMER or MetaCyc_GHLY_1090_MONOMER or MetaCyc_GHLY_1096_MONOMER.
- H2O + a [lipoyl-carrier protein] N6-lipoyl-L-lysine ⇌ lipoate + lipoylprotein in the intracellular. MNXR62751_i (EC 3.5.1.-), no gene assigned.
- thioredoxin + a protein-L-methionine-(S)-S-oxide ⇌ thioredoxin disulfide + H2O + L-methionine zwitterion in the intracellular. MNXR63596_i (EC 1.8.4.11), encoded by MetaCyc_GHLY_438_MONOMER or MetaCyc_GHLY_955_MONOMER or MetaCyc_GHLY_1335_MONOMER.
- H2O + a protein with N-terminal methionine ⇌ L-methionine zwitterion + a peptide in the intracellular. MNXR61744_i (EC 3.4.11.18), encoded by MetaCyc_GHLY_1206_MONOMER.
- S-adenosyl-L-methionine + a reduced flavodoxin + a [formate C acetyltransferase]-glycine ⇌ a [formate C acetyltransferase]-glycin -2-yl radical + a flavodoxin semiquinone + 5'-deoxyadenosine + L-methionine zwitterion in the intracellular. MNXR49917_i (EC 1.97.1.4), encoded by MetaCyc_GHLY_373_MONOMER or MetaCyc_GHLY_1839_MONOMER.
- 5'-deoxy-5'-fluoroadenosine + L-methionine zwitterion ⇌ S-adenosyl-L-methionine + fluoride in the intracellular. S-adenosyl-L-methionine:fluoride adenosyltransferase (EC 2.5.1.63), no gene assigned. KEGG R09637.
- S-adenosyl-L-homocysteine + N7-methylguanine46 in tRNA ⇌ guanine46 in tRNA + S-adenosyl-L-methionine in the intracellular. MNXR24845_i (EC 2.1.1.33), encoded by MetaCyc_GHLY_1542_MONOMER.
- H(+) + DNA-6-Methyl-Amino-Purines + S-adenosyl-L-homocysteine ⇌ DNA-Adenines + S-adenosyl-L-methionine in the intracellular. R02961 (EC 2.1.1.72), encoded by MetaCyc_GHLY_144_MONOMER or MetaCyc_GHLY_1517_MONOMER. KEGG R02961.
- H(+) + S-adenosyl-L-homocysteine + tRNA containing 5-methylaminomethyl-2-thiouridylate ⇌ S-adenosyl-L-methionine + a tRNA containing 5-aminomethyl-2-thiouridine in the intracellular. S-adenosyl-L-methionine:tRNA 5-methylaminomethyl-2-thiouridine methyltransferase (EC 2.1.1.61), encoded by MetaCyc_GHLY_1932_MONOMER. KEGG R00601.
- H(+) + S-adenosyl-L-homocysteine + a tRNA containing 5-methyluridine54 ⇌ S-adenosyl-L-methionine + a tRNA uridine54 in the intracellular. MNXR64212_i (EC 2.1.1.35), encoded by MetaCyc_GHLY_1373_MONOMER.
- H(+) + 5-methylcytosine967 in 16S rRNA + S-adenosyl-L-homocysteine ⇌ cytosine967 in 16S rRNA + S-adenosyl-L-methionine in the intracellular. MNXR57390_i (EC 2.1.1.176), encoded by MetaCyc_GHLY_1403_MONOMER.
- H(+) + 5-methyluracil1939 in 23S rRNA + S-adenosyl-L-homocysteine ⇌ uracil1939 in 23S rRNA + S-adenosyl-L-methionine in the intracellular. MNXR57400_i (EC 2.1.1.190), encoded by MetaCyc_GHLY_1201_MONOMER.
- H(+) + N2-methylguanine1207 in 16S rRNA + S-adenosyl-L-homocysteine ⇌ guanine1207 in 16S rRNA + S-adenosyl-L-methionine in the intracellular. MNXR57387_i (EC 2.1.1.172), encoded by MetaCyc_GHLY_1106_MONOMER.
- protein polypeptide chain ⇌ a peptide in the intracellular. MNXR61742_i (EC 3.4.11.15, 3.4.11.20, 3.4.11.21, 3.4.11.3, 3.4.11.6, 3.4.18.1, 3.4.21.-, 3.4.21.1, 3.4.21.10, 3.4.21.100, 3.4.21.102, 3.4.21.103, 3.4.21.106, 3.4.21.107, 3.4.21.108, 3.4.21.109, 3.4.21.112, 3.4.21.117, 3.4.21.118, 3.4.21.12, 3.4.21.19, 3.4.21.2, 3.4.21.20, 3.4.21.25, 3.4.21.26, 3.4.21.3, 3.4.21.34, 3.4.21.35, 3.4.21.36, 3.4.21.37, 3.4.21.39, 3.4.21.4, 3.4.21.48, 3.4.21.49, 3.4.21.50, 3.4.21.53, 3.4.21.57, 3.4.21.59, 3.4.21.61, 3.4.21.62, 3.4.21.63, 3.4.21.64, 3.4.21.65, 3.4.21.66, 3.4.21.67, 3.4.21.70, 3.4.21.71, 3.4.21.76, 3.4.21.78, 3.4.21.79, 3.4.21.80, 3.4.21.81, 3.4.21.82, 3.4.21.90, 3.4.21.91, 3.4.21.92, 3.4.21.93, 3.4.21.94, 3.4.21.96, 3.4.21.97, 3.4.21.99, 3.4.22.1, 3.4.22.10, 3.4.22.15, 3.4.22.16, 3.4.22.2, 3.4.22.25, 3.4.22.27, 3.4.22.3, 3.4.22.30, 3.4.22.31, 3.4.22.32, 3.4.22.33, 3.4.22.34, 3.4.22.35, 3.4.22.37, 3.4.22.38, 3.4.22.39, 3.4.22.41, 3.4.22.42, 3.4.22.43, 3.4.22.44, 3.4.22.46, 3.4.22.47, 3.4.22.48, 3.4.22.50, 3.4.22.51, 3.4.22.52, 3.4.22.6, 3.4.22.67, 3.4.22.7, 3.4.22.8, 3.4.23.1, 3.4.23.12, 3.4.23.16, 3.4.23.18, 3.4.23.19, 3.4.23.2, 3.4.23.20, 3.4.23.21, 3.4.23.22, 3.4.23.23, 3.4.23.24, 3.4.23.25, 3.4.23.26, 3.4.23.28, 3.4.23.29, 3.4.23.3, 3.4.23.30, 3.4.23.31, 3.4.23.32, 3.4.23.34, 3.4.23.40, 3.4.23.41, 3.4.23.42, 3.4.23.44, 3.4.23.47, 3.4.23.49, 3.4.23.5, 3.4.24.1, 3.4.24.11, 3.4.24.12, 3.4.24.15, 3.4.24.17, 3.4.24.18, 3.4.24.20, 3.4.24.21, 3.4.24.22, 3.4.24.23, 3.4.24.24, 3.4.24.25, 3.4.24.26, 3.4.24.27, 3.4.24.28, 3.4.24.29, 3.4.24.30, 3.4.24.31, 3.4.24.33, 3.4.24.34, 3.4.24.35, 3.4.24.36, 3.4.24.37, 3.4.24.38, 3.4.24.39, 3.4.24.40, 3.4.24.41, 3.4.24.42, 3.4.24.43, 3.4.24.44, 3.4.24.45, 3.4.24.46, 3.4.24.47, 3.4.24.48, 3.4.24.49, 3.4.24.50, 3.4.24.51, 3.4.24.52, 3.4.24.53, 3.4.24.54, 3.4.24.6, 3.4.24.60, 3.4.24.61, 3.4.24.62, 3.4.24.63, 3.4.24.65, 3.4.24.66, 3.4.24.67, 3.4.24.69, 3.4.24.72, 3.4.24.73, 3.4.24.74, 3.4.24.78, 3.4.24.81, 3.4.24.83, 3.4.24.85, 3.4.25.1, 5.3.4.1), encoded by MetaCyc_GHLY_1961_MONOMER or MetaCyc_GHLY_384_MONOMER or MetaCyc_GHLY_629_MONOMER or MetaCyc_GHLY_1822_MONOMER or MetaCyc_GHLY_1823_MONOMER or MetaCyc_GHLY_1319_MONOMER or MetaCyc_GHLY_1111_MONOMER.
- H2O + a O-sialoglycoprotein ⇌ a peptide in the intracellular. MNXR61809_i (EC 3.4.24.57), encoded by MetaCyc_GHLY_1668_MONOMER.
- H2O + protein polypeptide chain ⇌ a peptide + dipeptide in the intracellular. MNXR61754_i (EC 3.4.14.11), encoded by MetaCyc_GHLY_1654_MONOMER.
- H2O + tripeptide ⇌ an L-amino acid + dipeptide in the intracellular. MNXR61746_i (EC 3.4.11.4), encoded by MetaCyc_GHLY_726_MONOMER.
- an L-amino acid + L-aspartate(1-) ⇌ a dipetide with aspartate at N-terminal + H2O in the intracellular. MNXR36924_i (EC 3.4.13.21), encoded by MetaCyc_GHLY_651_MONOMER or MetaCyc_GHLY_967_MONOMER or MetaCyc_GHLY_1848_MONOMER.
- L-proline + an L-amino acid ⇌ a dipeptide with proline at carboxy terminal + H2O in the intracellular. MNXR36926_i (EC 3.4.13.9), encoded by MetaCyc_GHLY_1625_MONOMER.
- H2O + a peptide ⇌ an L-amino acid + a peptide in the intracellular. MNXR61739_i (EC 3.4.11.1, 3.4.11.14, 3.4.11.16, 3.4.11.9, 3.4.16.5, 3.4.17.1, 3.4.17.18, 3.4.17.19), encoded by MetaCyc_GHLY_478_MONOMER.
- a peptide + L-glutamate ⇌ a L-glutamyl peptide + H2O in the intracellular. MNXR61748_i (EC 3.4.11.7), encoded by MetaCyc_GHLY_148_MONOMER.
- H2O + a peptide with a leader sequence ⇌ a leader sequence + a peptide in the intracellular. MNXR61786_i (EC 3.4.21.89), encoded by MetaCyc_GHLY_162_MONOMER or MetaCyc_GHLY_1150_MONOMER or MetaCyc_GHLY_1642_MONOMER.
- H2O + peptidoglycan ⇌ N-acetylmuramate + a peptide in the intracellular. MNXR61806_i (EC 3.4.24.32, 3.5.1.28), encoded by MetaCyc_GHLY_62_MONOMER or MetaCyc_GHLY_546_MONOMER or MetaCyc_GHLY_1575_MONOMER.
- H2O + a 5-oxoprolyl-peptide ⇌ a peptide + 5-oxo-L-prolinate in the intracellular. MNXR61767_i (EC 3.4.19.3, 3.4.19.6), encoded by MetaCyc_GHLY_472_MONOMER.
- hexadecanedioyl-CoA: C37H60N7O19P3S + sn-glycerol 3-phosphate(2-) ⇌ CoA + 1-C16:0-DCA-2-LPA: C19H35O9P in the intracellular. RXN-13805, encoded by MetaCyc_GHLY_54_MONOMER or MetaCyc_GHLY_823_MONOMER.
- an MDO-6-(glycerophospho)-D-glucose + 1,2-diacyl-sn-glycerol ⇌ an MDO-O-glucose + sn-glycerol 3-phosphate(2-) in the intracellular. MNXR62064_i (EC 2.7.8.20), encoded by MetaCyc_GHLY_721_MONOMER.
- an MDO-6-(glycerophospho)-D-glucose + an MDO-O-glucose ⇌ an MDO-6-(glycerophospho)-D-glucose + an MDO-O-glucose in the intracellular. MNXR20623_i (EC 2.7.8.21), encoded by MetaCyc_GHLY_721_MONOMER.
- H(+) + ADP + 3-(3-sn-phosphatidyl)-sn-glycerol 1-phosphate ⇌ ATP + sn-glycerol 3-phosphate(2-) in the intracellular. MNXR63889_i, encoded by MetaCyc_GHLY_685_MONOMER.
- L-glutamine residue + sn-glycerol 3-phosphate(2-) ⇌ an ubiquinol + glycerone phosphate in the intracellular. MNXR63900_i (EC 1.1.5.3), encoded by MetaCyc_GHLY_1449_MONOMER.
- (S)-dihydroorotate + L-glutamine residue ⇌ an ubiquinol + orotate in the intracellular. MNXR63948_i (EC 1.3.5.2, 1.3.99.11), no gene assigned.
- beta-D-glucose + L-glutamine residue ⇌ an ubiquinol + D-glucono-1,5-lactone in the intracellular. MNXR61961_i (EC 1.1.5.2), no gene assigned.
- pyruvate + glycerone phosphate ⇌ glycerone + phosphoenolpyruvate in the intracellular. Phosphoenolpyruvate:glycerone phosphotransferase (EC 2.7.1.121), encoded by MetaCyc_GHLY_1679_MONOMER. KEGG R01012.
- pyruvate + 3'-phospho-L-histidine ⇌ a [protein]-L-histidine + phosphoenolpyruvate in the intracellular. MNXR61613_i (EC 2.7.3.9), encoded by MetaCyc_GHLY_1226_MONOMER.
- H(+) + a protein N-phospho-L-histidine + ADP ⇌ ATP + a [protein]-L-histidine in the intracellular. MNXR19579_i (EC 2.7.13.3), encoded by MetaCyc_GHLY_339_MONOMER.
- 3'-phospho-L-histidine + alpha-lactose ⇌ lactose 6-phosphate + a [protein]-L-histidine in the intracellular. MNXR62005_i (EC 2.7.1.69), encoded by MetaCyc_GHLY_200_MONOMER or MetaCyc_GHLY_201_MONOMER or MetaCyc_GHLY_202_MONOMER or MetaCyc_GHLY_523_MONOMER or MetaCyc_GHLY_566_MONOMER or MetaCyc_GHLY_567_MONOMER or MetaCyc_GHLY_568_MONOMER or MetaCyc_GHLY_570_MONOMER or MetaCyc_GHLY_774_MONOMER or MetaCyc_GHLY_1183_MONOMER or MetaCyc_GHLY_1184_MONOMER or MetaCyc_GHLY_1185_MONOMER or MetaCyc_GHLY_1473_MONOMER or MetaCyc_GHLY_1474_MONOMER or MetaCyc_GHLY_1475_MONOMER or MetaCyc_GHLY_1553_MONOMER or MetaCyc_GHLY_1554_MONOMER or MetaCyc_GHLY_1555_MONOMER or MetaCyc_GHLY_1618_MONOMER or MetaCyc_GHLY_1715_MONOMER or MetaCyc_GHLY_1716_MONOMER or MetaCyc_GHLY_1743_MONOMER or MetaCyc_GHLY_1744_MONOMER or MetaCyc_GHLY_1772_MONOMER or MetaCyc_GHLY_1834_MONOMER or MetaCyc_GHLY_1835_MONOMER or MetaCyc_GHLY_1836_MONOMER or MetaCyc_GHLY_1876_MONOMER.
- H2O + a [protein]-L-histidine + D-fructofuranose 1-phosphate(2-) ⇌ keto-D-fructose + 3'-phospho-L-histidine in the intracellular. MNXR61950_i (EC 2.7.1.69), encoded by MetaCyc_GHLY_200_MONOMER or MetaCyc_GHLY_201_MONOMER or MetaCyc_GHLY_202_MONOMER or MetaCyc_GHLY_523_MONOMER or MetaCyc_GHLY_566_MONOMER or MetaCyc_GHLY_567_MONOMER or MetaCyc_GHLY_568_MONOMER or MetaCyc_GHLY_570_MONOMER or MetaCyc_GHLY_774_MONOMER or MetaCyc_GHLY_1183_MONOMER or MetaCyc_GHLY_1184_MONOMER or MetaCyc_GHLY_1185_MONOMER or MetaCyc_GHLY_1473_MONOMER or MetaCyc_GHLY_1474_MONOMER or MetaCyc_GHLY_1475_MONOMER or MetaCyc_GHLY_1553_MONOMER or MetaCyc_GHLY_1554_MONOMER or MetaCyc_GHLY_1555_MONOMER or MetaCyc_GHLY_1618_MONOMER or MetaCyc_GHLY_1715_MONOMER or MetaCyc_GHLY_1716_MONOMER or MetaCyc_GHLY_1743_MONOMER or MetaCyc_GHLY_1744_MONOMER or MetaCyc_GHLY_1772_MONOMER or MetaCyc_GHLY_1834_MONOMER or MetaCyc_GHLY_1835_MONOMER or MetaCyc_GHLY_1836_MONOMER or MetaCyc_GHLY_1876_MONOMER.
- H(+) + ADP + beta-D-fructofuranose 6-phosphate(2-) ⇌ keto-D-fructose + ATP in the intracellular. MNXR37417_i (EC 2.7.1.4), encoded by MetaCyc_GHLY_1614_MONOMER.
- sucrose + 3'-phospho-L-histidine ⇌ a [protein]-L-histidine + sugar phosphate in the intracellular. MNXR61610_i (EC 2.7.1.69), encoded by MetaCyc_GHLY_200_MONOMER or MetaCyc_GHLY_201_MONOMER or MetaCyc_GHLY_202_MONOMER or MetaCyc_GHLY_523_MONOMER or MetaCyc_GHLY_566_MONOMER or MetaCyc_GHLY_567_MONOMER or MetaCyc_GHLY_568_MONOMER or MetaCyc_GHLY_570_MONOMER or MetaCyc_GHLY_774_MONOMER or MetaCyc_GHLY_1183_MONOMER or MetaCyc_GHLY_1184_MONOMER or MetaCyc_GHLY_1185_MONOMER or MetaCyc_GHLY_1473_MONOMER or MetaCyc_GHLY_1474_MONOMER or MetaCyc_GHLY_1475_MONOMER or MetaCyc_GHLY_1553_MONOMER or MetaCyc_GHLY_1554_MONOMER or MetaCyc_GHLY_1555_MONOMER or MetaCyc_GHLY_1618_MONOMER or MetaCyc_GHLY_1715_MONOMER or MetaCyc_GHLY_1716_MONOMER or MetaCyc_GHLY_1743_MONOMER or MetaCyc_GHLY_1744_MONOMER or MetaCyc_GHLY_1772_MONOMER or MetaCyc_GHLY_1834_MONOMER or MetaCyc_GHLY_1835_MONOMER or MetaCyc_GHLY_1836_MONOMER or MetaCyc_GHLY_1876_MONOMER.
- oxaloacetate + phosphate ⇌ bicarbonate + phosphoenolpyruvate in the intracellular. MNXR6776_i (EC 4.1.1.31), encoded by MetaCyc_GHLY_551_MONOMER.
- H(+) + a carboxylated-biotinylated [BCCP dimer] + ADP + phosphate ⇌ ATP + bicarbonate + a biotinylated [BCCP dimer] in the intracellular. MNXR20175_i (EC 6.3.4.14), no gene assigned.
- 2 H(+) + carbamoyl phosphate(2-) + 2 ADP + phosphate ⇌ NH4(+) + 2 ATP + bicarbonate in the intracellular. R07641 (EC 6.3.4.16, 6.3.5.5), encoded by MetaCyc_GHLY_754_MONOMER or MetaCyc_GHLY_756_MONOMER. KEGG R07641.
- H(+) + ADP + phosphate + malonyl-CoA ⇌ acetyl-CoA(4-) + ATP + bicarbonate in the intracellular. MNXR61852_i (EC 6.4.1.2), encoded by MetaCyc_GHLY_1558_MONOMER or MetaCyc_GHLY_1559_MONOMER or MetaCyc_GHLY_1560_MONOMER or MetaCyc_GHLY_1562_MONOMER.
- H(+) + CoA + H2O + N-acetylglutaminylglutamine ⇌ acetyl-CoA(4-) + 2 L-glutamine zwitterion in the intracellular. MNXR63000_i, no gene assigned.
- H2O + acetyl-CoA(4-) + acetoacetyl-CoA ⇌ H(+) + CoA + (3S)-3-hydroxy-3-methylglutaryl-CoA(5-) in the intracellular. MNXR61984_i (EC 2.3.3.10), encoded by MetaCyc_GHLY_800_MONOMER.
- a biotinylated [BCCP dimer] + malonyl-CoA ⇌ a carboxylated-biotinylated [BCCP dimer] + acetyl-CoA(4-) in the intracellular. MNXR63875_i (EC 6.4.1.2), encoded by MetaCyc_GHLY_1558_MONOMER or MetaCyc_GHLY_1559_MONOMER or MetaCyc_GHLY_1560_MONOMER or MetaCyc_GHLY_1562_MONOMER.
- CoA + 3-oxo-fatty acyl-CoA(4-) ⇌ acetyl-CoA(4-) + a 2,3,4-saturated fatty acyl CoA in the intracellular. MNXR61995_i (EC 2.3.1.16), encoded by MetaCyc_GHLY_1410_MONOMER.
- H2O + 3-[(3aS,4S,5R,7aS)-5-hydroxy-7a-methyl-1-oxo-octahydro-1H-inden-4-yl]-3-oxopropanoyl-CoA ⇌ H(+) + 3-[(3aS,4S,5R,7aS)-5-hydroxy-7a-methyl-1-oxo-octahydro-1H-indene-4-carboxylate + acetyl-CoA(4-) in the intracellular. MNXR22346_i (EC 3.1.2.-), no gene assigned.
- CoA + β-ketovaleryl-CoA ⇌ acetyl-CoA(4-) + propanoyl-CoA in the intracellular. MNXR62625_i (EC 2.3.1.9), encoded by MetaCyc_GHLY_171_MONOMER or MetaCyc_GHLY_487_MONOMER or MetaCyc_GHLY_1410_MONOMER.
- CoA + 2-methylacetoacetyl-CoA(4-) ⇌ acetyl-CoA(4-) + propanoyl-CoA in the intracellular. MNXR62028_i (EC 2.3.1.9), encoded by MetaCyc_GHLY_171_MONOMER or MetaCyc_GHLY_487_MONOMER or MetaCyc_GHLY_1410_MONOMER.
- H(+) + NADH(2-) + propanoyl-CoA ⇌ CoA + NAD(+) + propanal in the intracellular. MNXR62675_i (EC 1.2.1.-), encoded by MetaCyc_GHLY_74_MONOMER.
- H(+) + NADH(2-) + a trans oct-2-enoyl-[acp] ⇌ an octanoyl-[acp] + NAD(+) in the intracellular. MNXR23950_i (EC 1.3.1.9), encoded by MetaCyc_GHLY_1566_MONOMER.
- H(+) + NADH(2-) + a trans tetradec-2-enoyl-[acp] ⇌ a myristoyl-[acp] + NAD(+) in the intracellular. MNXR23953_i (EC 1.3.1.9), no gene assigned.
- H(+) + NADH(2-) + a trans-octadec-2-enoyl-[acp] ⇌ a stearoyl-[acp] + NAD(+) in the intracellular. MNXR23934_i (EC 1.3.1.9), no gene assigned.
- H(+) + NADH(2-) + a trans hex-2-enoyl-[acp] ⇌ a hexanoyl-[acp] + NAD(+) in the intracellular. MNXR23949_i (EC 1.3.1.9), no gene assigned.
- H(+) + NADH(2-) + a trans dodec-2-enoyl-[acp] ⇌ a dodecanoyl-[acp] + NAD(+) in the intracellular. MNXR23952_i (EC 1.3.1.9), no gene assigned.
- H(+) + NADH(2-) + a trans-2-enoyl-[acyl-carrier protein] ⇌ NAD(+) + acyl-[acyl-carrier protein] in the intracellular. acyl-[acyl-carrier-protein]:NAD+ oxidoreductase (EC 1.3.1.9), encoded by MetaCyc_GHLY_1566_MONOMER. KEGG R01403.
- 2 H2O + NAD(+) ⇌ H(+) + NADH(2-) + hydrogen peroxide in the intracellular. NADH:hydrogen-peroxide oxidoreductase (EC 1.11.1.1, 1.11.1.2, 1.11.1.5, 1.11.1.6, 1.11.1.7), encoded by MetaCyc_GHLY_1447_MONOMER. KEGG R00090.
- H(+) + NADH(2-) + 3-[(3aS,4S,5R,7aS)-5-hydroxy-7a-methyl-1-oxo-octahydro-1H-inden-4-yl]-3-oxopropanoyl-CoA ⇌ NAD(+) + 3-[(3aS,4S,5R,7aS)-5-hydroxy-7a-methyl-1-oxo-octahydro-1H-inden-4-yl]-3-hydroxypropanoyl-CoA in the intracellular. MNXR22345_i (EC 1.1.1.35), no gene assigned.
- H2O + (2E)-3-[(3aS,4S,5R,7aS)-5-hydroxy-7a-methyl-1-oxo-octahydro-1H-inden-4-yl]prop-2-enoyl-CoA ⇌ 3-[(3aS,4S,5R,7aS)-5-hydroxy-7a-methyl-1-oxo-octahydro-1H-inden-4-yl]-3-hydroxypropanoyl-CoA in the intracellular. MNXR22344_i (EC 4.2.1.-), no gene assigned.
- (-)-ureidoglycolate + NAD(+) ⇌ oxalurate + NADH(2-) + H(+) in the intracellular. RXN0-7024, no gene assigned.
- H2O + fluoroacetaldehyde + NAD(+) ⇌ 2 H(+) + NADH(2-) + fluoroacetate in the intracellular. fluoroacetaldehyde:NAD+ oxidoreductase (EC 1.2.1.69), no gene assigned. KEGG R07156.
- CoA + acetoacetyl-CoA ⇌ 2 acetyl-CoA(4-) in the intracellular. MNXR61851_i (EC 2.3.1.9), encoded by MetaCyc_GHLY_171_MONOMER or MetaCyc_GHLY_487_MONOMER or MetaCyc_GHLY_1410_MONOMER.
- H(+) + CoA + N-acetylphosphinatothricinate(2-) ⇌ acetyl-CoA(4-) + phosphinothricin(1-) in the intracellular. acetyl-CoA:phosphinothricin N-acetyltransferase (EC 2.3.1.183), encoded by MetaCyc_GHLY_1042_MONOMER. KEGG R08938.
- L-glutamate + N-acetylglutaminylglutamine amide ⇌ L-glutamine zwitterion + N-acetylglutaminylglutamine in the intracellular. MNXR63001_i, encoded by MetaCyc_GHLY_933_MONOMER.
- H2O + [tRNAArg2]-adenosine34 ⇌ NH4(+) + [tRNAArg2]-inosine34 in the intracellular. MNXR24109_i (EC 3.5.4.-), encoded by MetaCyc_GHLY_232_MONOMER.
- H(+) + H2O + undecaprenyldiphospho-N-acetyl-(N-acetylglucosaminyl)muramoyl-L-alanyl-D-isoglutaminyl-L-lysyl-D-alanyl-D-alanine ⇌ H(+) + undecaprenyldiphosphonato-N-acetyl-(N-acetylglucosaminyl)muramoyl-L-alanyl-gamma-D-glutamyl-L-lysyl-D-alanyl-D-alanine + NH4(+) in the intracellular. MNXR21398_i, no gene assigned.
- N-acetylmuramoyl-L-alanyl-D-isoglutaminyl-N-(β-D-asparatyl)-L-lysyl-D-alanine-diphosphoundecaprenyl-N-acetylglucosamine + NH4(+) ⇌ N-acetylmuramoyl-L-alanyl-D-isoglutaminyl-N-(β-D-asparaginyl)-L-lysyl-D-alanine-diphosphoundecaprenyl-N-acetylglucosamine + H2O in the intracellular. MNXR21402_i, no gene assigned.
- H(+) + a peptidoglycan dimer (tetrapeptide) + Undecaprenyl diphosphate ⇌ 2 N-acetylmuramoyl-L-alanyl-D-isoglutaminyl-N-(β-D-asparaginyl)-L-lysyl-D-alanine-diphosphoundecaprenyl-N-acetylglucosamine in the intracellular. MNXR62355_i (EC 2.4.1.129), encoded by MetaCyc_GHLY_132_MONOMER.
- H(+) + N-acetylmuramoyl-L-alanyl-D-glutamyl-L-lysyl-D-alanine-diphosphoundecaprenyl-N-acetylglucosamine + NH4(+) ⇌ H(+) + N-acetylmuramoyl-L-alanyl-D-isoglutaminyl-L-lysyl-D-alanyl-diphosphoundecaprenyl-N-acetylglucosamine + H2O in the intracellular. MNXR21404_i, no gene assigned.
- H(+) + N-acetylmuramoyl-L-alanyl-D-isoglutaminyl-N-(β-D-asparatyl)-L-lysyl-D-alanine-diphosphoundecaprenyl-N-acetylglucosamine + ADP + phosphate ⇌ N-acetylmuramoyl-L-alanyl-D-isoglutaminyl-L-lysyl-D-alanyl-diphosphoundecaprenyl-N-acetylglucosamine + ATP + D-aspartate(1-) in the intracellular. MNXR21403_i (EC 6.3.1.12), no gene assigned.
- H(+) + NH4(+) + a 5-oxoprolyl-peptide ⇌ an L-glutaminyl-peptide in the intracellular. MNXR61966_i (EC 2.3.2.5), encoded by MetaCyc_GHLY_471_MONOMER.
- undecaprenyldiphosphonato-N-acetyl-(N-acetylglucosaminyl)muramoyl-L-alanyl-gamma-D-glutamyl-L-lysyl-D-alanyl-D-alanine + peptidoglycan ⇌ peptidoglycan + Undecaprenyl diphosphate in the intracellular. MNXR61525_i (EC 2.4.1.129), encoded by MetaCyc_GHLY_132_MONOMER.
- H2O + peptidoglycan ⇌ N-acetyl-D-glucosamine + a peptidoglycan with cleaved N-acetyl-glucosamine in the intracellular. MNXR61699_i (EC 3.2.1.17), encoded by MetaCyc_GHLY_775_MONOMER or MetaCyc_GHLY_776_MONOMER or MetaCyc_GHLY_909_MONOMER.
- H2O + peptidoglycan ⇌ H(+) + a deacetylated peptidoglycan + acetate in the intracellular. MNXR62346_i (EC 3.5.1.104), encoded by MetaCyc_GHLY_1224_MONOMER.
- 6 H2O + a [citrate-lyase] (acetyl form) ⇌ 6 acetate + a [citrate-lyase] (thiol form) in the intracellular. MNXR20227_i (EC 3.1.2.16), no gene assigned.
- 2 H(+) + acetate + L-selenocysteine zwitterion ⇌ H(+) + O-acetyl-L-serine zwitterion + hydrogen selenide in the intracellular. O3-Acetyl-L-serine acetate-lyase (adding hydrogen sulfide) (EC 2.5.1.47), encoded by MetaCyc_GHLY_1395_MONOMER. KEGG R03601.
- H2O + 13-sophorosyloxydocosanoate 6',6''-diacetate ⇌ H(+) + acetate + 13-[O(2')-β-D-glucopyranosyl-β-D-glucopyranosyloxy]docosanoate O(6'')-acetate in the intracellular. MNXR61935_i (EC 3.1.1.6), encoded by MetaCyc_GHLY_922_MONOMER.
- H(+) + a peptidoglycan dimer (meso-diaminopimelate containing) + Undecaprenyl diphosphate ⇌ 2 N-acetylmuramoyl-L-alanyl-D-glutamyl-meso-2,6-diaminopimelyl-D-alanyl-D-alanine-diphosphoundecaprenyl-N-acetylglucosamine in the intracellular. MNXR63920_i (EC 2.4.1.129), encoded by MetaCyc_GHLY_132_MONOMER.
- H(+) + a peptidoglycan tetramer with L,D cross-links (L-lys-D-Asn-L-Lys) + 4 D-alanine zwitterion + Undecaprenyl diphosphate ⇌ 2 a peptidoglycan dimer (tetrapeptide) + 3 H2O in the intracellular. MNXR62356_i (EC 3.4.16.-), no gene assigned.
- 2 a biotinylated [BCCP monomer] ⇌ a biotinylated [BCCP dimer] in the intracellular. MNXR22800_i, no gene assigned.
- fluoroacetaldehyde + glycerone phosphate ⇌ 5-fluoro-5-deoxy-d-ribulose-1-phosphate in the intracellular. MNXR21689_i, no gene assigned.
- 5-fluoro-5-deoxy-D-ribose-1-phosphate ⇌ 5-fluoro-5-deoxy-d-ribulose-1-phosphate in the intracellular. MNXR21688_i (EC 5.3.1.-), no gene assigned.
- sn-glycerol 1-phosphate(2-) + a diacylglycerol prolipoprotein ⇌ a prolipoprotein + sn-glycerol 3-phosphate(2-) in the intracellular. MNXR63856_i, encoded by MetaCyc_GHLY_532_MONOMER.
- a prolipoprotein + H2O ⇌ a cleaved lipoprotein signal peptide + lipoprotein in the intracellular. MNXR61799_i (EC 3.4.23.36), encoded by MetaCyc_GHLY_749_MONOMER.
- (5-hydroxyindol-3-yl)acetaldehyde + L-cysteine zwitterion ⇌ 5-hydroxyindole thiazolidine carboxylate + H2O in the intracellular. MNXR21031_i, no gene assigned.
- L-cysteine zwitterion + an L-cysteine desulfurase ⇌ L-alanine zwitterion + an [L-cysteine desulfurase]-S-sulfanyl-L-cysteine in the intracellular. MNXR24160_i (EC 2.8.1.7), encoded by MetaCyc_GHLY_296_MONOMER or MetaCyc_GHLY_742_MONOMER or MetaCyc_GHLY_1022_MONOMER.
- an L-cysteine desulfurase + S-sulfanyl-[acceptor] ⇌ an [L-cysteine desulfurase]-S-sulfanyl-L-cysteine + a sulfur acceptor in the intracellular. MNXR49618_i, encoded by MetaCyc_GHLY_296_MONOMER or MetaCyc_GHLY_742_MONOMER or MetaCyc_GHLY_1022_MONOMER.
- AMP + an L-cysteine desulfurase + a thiocarboxy-adenylated-[ThiS-Protein] ⇌ an [L-cysteine desulfurase]-S-sulfanyl-L-cysteine + a carboxy-adenylated-[ThiS sulfur-carrier protein] in the intracellular. MNXR22265_i, no gene assigned.
- a ThiI sulfur-carrier protein + AMP + a thiocarboxy-adenylated-[ThiS-Protein] ⇌ a [ThiI sulfur-carrier protein]-S-sulfanylcysteine + a carboxy-adenylated-[ThiS sulfur-carrier protein] in the intracellular. MNXR24016_i, no gene assigned.
- L-cysteine zwitterion + a [ThiI sulfur-carrier protein]-L-cysteine ⇌ a [ThiI sulfur-carrier protein]-S-sulfanylcysteine + L-alanine zwitterion in the intracellular. MNXR49832_i (EC 2.8.1.7), encoded by MetaCyc_GHLY_296_MONOMER or MetaCyc_GHLY_742_MONOMER or MetaCyc_GHLY_1022_MONOMER.
- H(+) + L-cysteine zwitterion + a sulfur acceptor ⇌ L-alanine zwitterion + S-sulfanyl-[acceptor] in the intracellular. MNXR62633_i (EC 2.8.1.7), encoded by MetaCyc_GHLY_296_MONOMER or MetaCyc_GHLY_742_MONOMER or MetaCyc_GHLY_1022_MONOMER.
- H2O + thiamine(1+) monophosphate(2-) ⇌ thiamine(1+) + phosphate in the intracellular. MNXR5047_i (EC 3.1.3.2), encoded by MetaCyc_GHLY_1013_MONOMER or MetaCyc_GHLY_1677_MONOMER.
- H(+) + AMP + Thiamine diphosphate ⇌ ATP + thiamine(1+) in the intracellular. MNXR57101_i (EC 2.7.6.2), encoded by MetaCyc_GHLY_277_MONOMER.
- H2O + cis-aconitate(3-) ⇌ D-threo-isocitrate(3-) in the intracellular. MNXR444_i (EC 4.2.1.3), no gene assigned.
- H(+) + NADPH + 5-dehydro-D-gluconate ⇌ D-gluconate + NADP(+) in the intracellular. D-Gluconate:NADP+ 5-oxidoreductase (EC 1.1.1.69), encoded by MetaCyc_GHLY_571_MONOMER. KEGG R01740.
- H(+) + dioxygen + NADPH ⇌ hydrogen peroxide + NADP(+) in the intracellular. NADPH:oxygen oxidoreductase (EC 1.6.3.1), encoded by MetaCyc_GHLY_1860_MONOMER. KEGG R07172.
- a (1'-hydroxy-3',5'-dioxo-2'-(3''-oxobutanoyl)cyclohexyl)-3,5-dioxohexanethioate-[PKS-acp] + NADPH ⇌ a (1',5'-dihydroxy-3'-oxo-2'-(3''-oxobutanoyl)cyclohexyl)-3,5-dioxohexanethioate-[PKS-acp] + NADP(+) in the intracellular. MNXR24381_i (EC 1.3.1.-), encoded by MetaCyc_GHLY_1458_MONOMER.
- H(+) + NADPH + 5-dehydro-D-gluconate ⇌ L-idonate + NADP(+) in the intracellular. MNXR6719_i (EC 1.1.1.128, 1.1.1.264), encoded by MetaCyc_GHLY_75_MONOMER.
- ADP + an N10-formyl-tetrahydrofolate + phosphate ⇌ a tetrahydrofolate-glutamate + ATP + formate in the intracellular. MNXR22734_i (EC 6.3.4.3), encoded by MetaCyc_GHLY_1089_MONOMER or MetaCyc_GHLY_1866_MONOMER.
- a tetrahydrofolate-glutamate + ATP + L-glutamate ⇌ a tetrahydrofolate-glutamate + ADP + phosphate in the intracellular. MNXR37108_i (EC 6.3.2.17), no gene assigned.
- a cis-3-enoyl-CoA ⇌ a trans-2-enoyl-CoA in the intracellular. MNXR20332_i (EC 5.3.3.8), no gene assigned.
- acetoacetate + butanoyl-CoA ⇌ butyrate + acetoacetyl-CoA in the intracellular. MNXR61623_i (EC 2.8.3.9), encoded by MetaCyc_GHLY_172_MONOMER.
- H(+) + isobutyryl-CoA + FAD ⇌ H(+) + FADH2 + methylacrylyl-CoA in the intracellular. MNXR62024_i (EC 1.3.8.-), no gene assigned.
- H2O + methylacrylyl-CoA ⇌ 3-hydroxy-2-methylpropanoyl-CoA(4-) in the intracellular. MNXR62029_i (EC 4.2.1.17), encoded by MetaCyc_GHLY_1570_MONOMER.
- H(+) + CoA + 3-hydroxy-2-isobutyrate ⇌ 3-hydroxy-2-methylpropanoyl-CoA(4-) + H2O in the intracellular. 3-Hydroxy-2-methylpropanoyl-CoA hydrolase (EC 3.1.2.4), encoded by MetaCyc_GHLY_1570_MONOMER. KEGG R03352.
- H(+) + 2-iminoacetate + hydrogen peroxide ⇌ glycine + dioxygen in the intracellular. MNXR22261_i (EC 1.4.3.19), encoded by MetaCyc_GHLY_851_MONOMER.
- a pentaglycine cross-bridge of peptidoglycan + a protein with NXTN motif ⇌ a protein with NXTN + glycine in the intracellular. MNXR21263_i (EC 3.4.22.71), encoded by MetaCyc_GHLY_164_MONOMER.
- 2 Fe(2+) + 2 dioxygen ⇌ 2 Fe(3+) + 2 superoxide in the intracellular. MNXR22215_i, no gene assigned.
- H(+) + Fe(2+) + hydrogen peroxide ⇌ Fe(3+) + H2O + hydroxyl in the intracellular. MNXR62621_i, no gene assigned.
- H(+) + 8-oxo-GTP ⇌ GTP + hydroxyl in the intracellular. MNXR62371_i, no gene assigned.
- H(+) + 8-oxo-dGTP ⇌ dGTP(3-) + hydroxyl in the intracellular. MNXR62372_i, no gene assigned.
- H2O + dGTP(3-) + an oxidized flavodoxin ⇌ a reduced flavodoxin + GTP in the intracellular. MNXR24366_i, no gene assigned.
- H2O + dCTP(3-) + an oxidized flavodoxin ⇌ a reduced flavodoxin + CTP(3-) in the intracellular. MNXR24363_i, no gene assigned.
- H2O + an oxidized flavodoxin + dUTP(3-) ⇌ UTP (3-) + a reduced flavodoxin in the intracellular. MNXR24364_i, no gene assigned.